One subsystem of 658665.0 (lanl/friendlyNets), a genome-scale metabolic model of Dorea sp. D27: 6 reactions and 1 gene.
The model file names no subsystems; reactions are grouped by the subsystem or pathway that their identifiers have in BiGG, VMH, KEGG or MetaCyc, so a group may be only a fragment of its pathway.

1. Biotin:CoA ligase (AMP-forming), EC 6.2.1.11, 6.3.4.10, 6.3.4.11
   BIOT + ATP → PPi + Biotinyl-5-AMP  (cytosol)
   Genes: WP_049728628.1

2. Biotinyl-5'-AMP:apo-[carboxylase] ligase (AMP-forming), EC 6.3.4.10, 6.3.4.11, 6.3.4.15
   Biotinyl-5-AMP + Apo-[carboxylase] ⇌ AMP + H+ + Holo-[carboxylase]  (cytosol)
   Genes: WP_049728628.1

3. pimelyl-[acyl-carrier protein] methyl ester hydrolase, EC 3.1.1.85
   O-[S-(6-methoxycarbonylhexanoyl)pantetheine-4'-phosphoryl]-L-serine(1-) residue + H2O → Methanol + 7-Hydroxy-7-oxoheptanoyl-[acyl-carrier protein]  (cytosol)

4. RXN-11484, EC 2.3.1.47
   L-Alanine + H+ + 7-Hydroxy-7-oxoheptanoyl-[acyl-carrier protein] → CO2 + 8-Amino-7-oxononanoate + ACP  (cytosol)

5. S-Adenosyl-L-methionine:8-amino-7-oxononanoate aminotransferase, EC 2.6.1.62
   8-Amino-7-oxononanoate + S-Adenosyl-L-methionine → 7-8-Diaminononanoate + S-Adenosyl-4-methylthio-2-oxobutanoate  (cytosol)

6. 7,8-Diaminononanoate:carbon-dioxide cyclo-ligase, EC 6.3.3.3
   ATP + CO2 + 7-8-Diaminononanoate → ADP + Phosphate + 3 H+ + Dethiobiotin  (cytosol)

Subsystem: Biotin metabolism